One subsystem of SRR22360838_bin.1 (ParkinsonLab/Chicken_microbiome), a genome-scale metabolic model of an organism or community that the file does not name: 5 reactions and 2 genes.

1. alpha-D-Glucose 1-phosphate 1,6-phosphomutase, EC 5.4.2.2, 2.7.5.1
   Glucose-1-phosphate <=> D-glucose-6-phosphate  (cytosol)
   Genes: k141_6749_2926_4473

2. D-Ribose 1,5-phosphomutase, EC 5.4.2.7, 2.7.5.6
   Ribose 1-phosphate <=> ribose-5-phosphate  (cytosol)
   Genes: k141_6749_2926_4473 or k141_7245_2139_979

3. alpha-D-Hexose 1-phosphate 1,6-phosphomutase, EC 5.4.2.2, 2.7.5.1
   alpha-D-Hexose 1-phosphate <=> alpha-D-Hexose 6-phosphate  (cytosol)
   Genes: k141_6749_2926_4473

4. alpha-D-glucose 1,6-phosphomutase, EC 5.4.2.2, 2.7.5.1
   Glucose-1-phosphate <=> beta-D-Glucose 6-phosphate  (cytosol)
   Genes: k141_6749_2926_4473

5. D-Ribose 1,5-phosphomutase, EC 5.4.2.7, 2.7.5.6
   Ribose 1-phosphate <=> alpha-D-Ribose 5-phosphate  (cytosol)
   Genes: k141_6749_2926_4473 or k141_7245_2139_979

Subsystem: glycogen biosynthesis III (from alpha-maltose 1-phosphate)